# Benzoate degradation - Carnobacterium sp. PL17GRE32
KEGG pathway carn00362
Organism: Carnobacterium sp. PL17GRE32 (Prokaryotes > Bacteria > Bacilli > Carnobacterium)
Genes are placed on KEGG's reference pathway by orthology. The organism may not use every step.
Class: Metabolism > Xenobiotics biodegradation and metabolism

[Reactions]
Catechol => 2-Hydroxymuconate semialdehyde. Catechol + Oxygen <=> 2-Hydroxymuconate semialdehyde (R00816, EC 1.13.11.2). Catalysed by catechol 2,3-dioxygenase: FPV25_08680.
gamma-Oxalocrotonate => 2-Hydroxy-2,4-pentadienoate. gamma-Oxalocrotonate <=> 2-Hydroxy-2,4-pentadienoate + CO2 (R02602, EC 4.1.1.77). Catalysed by 2-oxo-3-hexenedioate decarboxylase: FPV25_04350.
3-Oxoadipyl-CoA => Succinyl-CoA + Acetyl-CoA. Succinyl-CoA + Acetyl-CoA <=> CoA + 3-Oxoadipyl-CoA (R00829, EC 2.3.1.16). Catalysed by acetyl-CoA acyltransferase: FPV25_02850.
3-Hydroxypimeloyl-CoA => 3-Oxopimeloyl-CoA. 3-Hydroxypimeloyl-CoA + NAD+ <=> 3-Oxopimeloyl-CoA + NADH + H+ (R05305, EC 1.1.1.35). Catalysed by 3-hydroxyacyl-CoA dehydrogenase: FPV25_02845.
3-Oxopimeloyl-CoA => Glutaryl-CoA. 3-Oxopimeloyl-CoA + CoA <=> Glutaryl-CoA + Acetyl-CoA (R05586, EC 2.3.1.16). Catalysed by acetyl-CoA acyltransferase: FPV25_02850.
Glutaryl-CoA => Crotonoyl-CoA. Glutaryl-CoA + Electron-transferring flavoprotein <=> Crotonoyl-CoA + Reduced electron-transferring flavoprotein + CO2 (R02488, EC 1.3.8.6). Catalysed by glutaryl-CoA dehydrogenase: FPV25_02840, FPV25_02870.
Acetoacetyl-CoA => Acetyl-CoA. 2 Acetyl-CoA <=> CoA + Acetoacetyl-CoA (R00238, EC 2.3.1.16, 2.3.1.9). Catalysed by acetyl-CoA C-acetyltransferase: FPV25_00760, FPV25_04360; acetyl-CoA acyltransferase: FPV25_02850.
3-Sulfocatechol => 2-Hydroxymuconate. 3-Sulfocatechol + Oxygen + H2O <=> 2-Hydroxymuconate + Sulfite (R07795, EC 1.13.11.2). Catalysed by catechol 2,3-dioxygenase: FPV25_08680.
